Path2Models BMID000000140953: Amino sugar and nucleotide sugar metabolism
Organism: Ralstonia solanacearum CFBP2957
16 reactions and 14 genes.
The model assigns no subsystems; reactions are grouped by the KEGG pathway of their KEGG reaction, so a group may be only a fragment of its pathway. Arrows are two-way because the pipeline did not curate directions.

1. UTP:alpha-D-glucose-1-phosphate uridylyltransferase (MNXR37123_i), EC 2.7.7.9
   H(+) + diphosphate(3-) + UDP-D-glucose(2-) <=> H(+) + UTP (3-) + alpha-D-glucose 1-phosphate(2-)  (intracellular)
   Genes: RCFBP_11155
   KEGG R00289

2. alpha-D-Glucose 1-phosphate 1,6-phosphomutase (MNXR34277_i), EC 5.4.2.10, 5.4.2.2, 5.4.2.5, 5.4.2.6, 5.4.2.8
   alpha-D-glucose 6-phosphate(2-) <=> alpha-D-glucose 1-phosphate(2-)  (intracellular)
   Genes: RCFBP_20723
   KEGG R00959

3. UTP:N-acetyl-alpha-D-glucosamine-1-phosphate uridylyltransferase (MNXR5200_i), EC 2.7.7.23
   H(+) + diphosphate(3-) + UDP-N-acetyl-alpha-D-glucosamine(2-) <=> H(+) + UTP (3-) + N-acetyl-alpha-D-glucosamine 1-phosphate(2-)  (intracellular)
   Genes: RCFBP_21276
   KEGG R00416

4. Acetyl-CoA:D-glucosamine-1-phosphate N-acetyltransferase (MNXR2417_i), EC 2.3.1.157
   H(+) + CoA + N-acetyl-alpha-D-glucosamine 1-phosphate(2-) <=> acetyl-CoA(4-) + alpha-D-glucosamine 1-phosphate(1-)  (intracellular)
   Genes: RCFBP_21276
   KEGG R05332

5. D-Glucosamine 1-phosphate 1,6-phosphomutase (MNXR4183_i), EC 5.4.2.10, 5.4.2.2
   alpha-D-glucosamine 1-phosphate(1-) <=> 2-ammonio-2-deoxy-D-glucopyranose 6-phosphate(1-)  (intracellular)
   Genes: RCFBP_11507
   KEGG R02060

6. L-glutamine:D-fructose-6-phosphate isomerase (deaminating) (MNXR37162_i), EC 2.6.1.16
   L-glutamine zwitterion + beta-D-fructofuranose 6-phosphate(2-) <=> 2-ammonio-2-deoxy-D-glucopyranose 6-phosphate(1-) + L-glutamate  (intracellular)
   Genes: RCFBP_21275 or RCFBP_20203
   KEGG R00768

7. D-glucosamine-6-phosphate aminohydrolase (ketol isomerizing) (MNXR37125_i), EC 3.5.99.6
   H2O + 2-ammonio-2-deoxy-D-glucopyranose 6-phosphate(1-) <=> NH4(+) + beta-D-fructofuranose 6-phosphate(2-)  (intracellular)
   Genes: RCFBP_20203 or RCFBP_21275
   KEGG R00765

8. alpha-D-Glucose 6-phosphate ketol-isomerase (MNXR35757_i), EC 5.3.1.9
   beta-D-fructofuranose 6-phosphate(2-) <=> alpha-D-glucose 6-phosphate(2-)  (intracellular)
   Genes: RCFBP_11677
   KEGG R02740

9. D-mannose-6-phosphate aldose-ketose-isomerase (MNXR35641_i), EC 5.3.1.8
   beta-D-fructofuranose 6-phosphate(2-) <=> D-mannopyranose 6-phosphate(2-)  (intracellular)
   Genes: RCFBP_10389
   KEGG R00772, R01819

10. D-mannose 6-phosphate 1,6-phosphomutase (MNXR4351_i), EC 5.4.2.8
   alpha-D-mannose 1-phosphate(2-) <=> D-mannopyranose 6-phosphate(2-)  (intracellular)
   Genes: RCFBP_20723
   KEGG R01818

11. UDP-4-deoxy-4-formamido-L-arabinose:undecaprenyl-phosphate 4-deoxy-4-formamido-L-arabinosyltransferase (MNXR57352_i), EC 2.4.2.-, 2.7.8.30, 2.7.8.-
   UDP-4-deoxy-4-formamido-beta-L-arabinose + ditrans,octacis-undecaprenyl phosphate <=> 4-deoxy-4-formamido-alpha-L-arabinopyranosyl di-trans,octa-cis-undecaprenyl phosphate + UDP  (intracellular)
   Genes: RCFBP_20105
   KEGG R07661

12. Phosphoenolpyruvate:UDP-N-acetyl-D-glucosamine 1-carboxyvinyl-transferase (MNXR55980_i), EC 2.5.1.7
   UDP-N-acetyl-alpha-D-glucosamine(2-) + phosphoenolpyruvate <=> UDP-N-acetyl-3-O-(1-carboxylatovinyl)-alpha-D-glucosamine + phosphate  (intracellular)
   Genes: RCFBP_10497
   KEGG R00660

13. UDP-N-acetylmuramate:NADP+ oxidoreductase (MNXR56251_i), EC 1.1.1.158
   H(+) + NADH(2-) + UDP-N-acetyl-3-O-(1-carboxylatovinyl)-alpha-D-glucosamine <=> UDP-N-acetyl-alpha-D-muramate + NAD(+)  (intracellular)
   Genes: RCFBP_10848
   KEGG R03191

14. UDP-glucose:NAD+ 6-oxidoreductase (MNXR24865_i), EC 1.1.1.22
   H2O + UDP-D-glucose(2-) + 2 NAD(+) <=> 3 H(+) + 2 NADH(2-) + UDP-alpha-D-glucuronate(3-)  (intracellular)
   Genes: RCFBP_20568
   KEGG R00286

15. UDP-N-acetylmuramate:NADP+ oxidoreductase (MNXR55988_i), EC 1.1.1.158
   H(+) + UDP-N-acetyl-3-O-(1-carboxylatovinyl)-alpha-D-glucosamine + NADPH <=> NADP(+) + UDP-N-acetyl-alpha-D-muramate  (intracellular)
   Genes: RCFBP_10848
   KEGG R03192

16. chitobiose N-acetylglucosaminohydrolase (MNXR5635_i), EC 3.2.1.52
   N,N'-diacetylchitobiose + H2O <=> 2 N-acetyl-D-glucosamine  (intracellular)
   Genes: RCFBP_20409 or RCFBP_20647
   KEGG R00022, R06141

Genes: RCFBP_11677, RCFBP_20723, RCFBP_11155, RCFBP_20568, RCFBP_10389, RCFBP_21275, RCFBP_20203, RCFBP_21276, RCFBP_11507, RCFBP_20105, RCFBP_10497, RCFBP_10848, RCFBP_20409, RCFBP_20647